Glycerolipid metabolism in Helcococcus sueciensis DSM 17243
Subsystem of 1121947.8 (emmamglass/ProbioticsAndWomensHealth), a genome-scale metabolic model of Helcococcus sueciensis DSM 17243. It holds 5 reactions and 8 genes.
The model file names no subsystems; reactions are grouped by the subsystem or pathway that their identifiers have in BiGG, VMH, KEGG or MetaCyc, so a group may be only a fragment of its pathway.
The model names genes by KEGG entries, such as hli:HLI_08365. These are probably homologs, not this organism's own genes.

1. Phosphatidylglycerol:Membrane-Derived-Oligosaccharide-D-Glucose Glycerophosphotransferase (rxn06850_c), EC 2.7.8.20
   Diglucosyl-diacylglycerol + Phosphatidylglycerol ⇌ Glycerophosphoglycoglycerolipid + 1,2-Diacyl-sn-glycerol  (cytosol)
   Genes: hli:HLI_08365

2. ATP:1,2-diacylglycerol 3-phosphotransferase (rxn06139_c), EC 2.7.1.107
   1,2-Diacyl-sn-glycerol + ATP ⇌ 1,2-diacyl-sn-glycerol 3-phosphate + ADP + H+  (cytosol)
   Genes: apr:Apre_0330 or txy:Thexy_1499 or fsa:C5Q98_01770 or bmur:ABE28_001040

3. Monoacylglycerol Acylhydrolase (rxn15667_c), EC 3.1.1.23, 3.1.1.79
   Glyceride + H2O ⇌ Carboxylic acid + H+ + Glycerol  (cytosol)
   Genes: sdo:SD1155_03255

4. Glycerol:Nad+ 2-Oxidoreductase (rxn00762_c), EC 1.1.1.6
   Glycerol + NAD ⇌ Glycerone + NADH + H+  (cytosol)
   Genes: sst:SSUST3_0872

5. ATP:glycerol 3-phosphotransferase (rxn00615_c), EC 2.7.1.30
   ATP + Glycerol ⇌ ADP + H+ + Glycerol-3-phosphate  (cytosol)
   Genes: tex:Teth514_1020

Genes: apr:Apre_0330, txy:Thexy_1499, fsa:C5Q98_01770, bmur:ABE28_001040, sst:SSUST3_0872, hli:HLI_08365, tex:Teth514_1020, sdo:SD1155_03255